A KEGG organism pathway
Organism: Rickettsia rickettsii Brazil (Prokaryotes > Bacteria > Alphaproteobacteria > Rickettsia)
Projected from a reference pathway through KEGG orthologs, so not all of it need apply to this organism.

Reactions
N-Acetyl-L-glutamate => N-Acetyl-L-glutamate 5-phosphate. ATP + N-Acetyl-L-glutamate <=> ADP + N-Acetyl-L-glutamate 5-phosphate (R02649, EC 2.7.2.8). Catalysed by acetylglutamate kinase: RPN_06100.
Ammonia => L-Glutamine. ATP + L-Glutamate + Ammonia <=> ADP + Orthophosphate + L-Glutamine (R00253, EC 6.3.1.2). Catalysed by glutamine synthetase: RPN_03140.
L-Glutamate <=> Ammonia. L-Glutamate + NAD+ + H2O <=> 2-Oxoglutarate + Ammonia + NADH + H+ (R00243, EC 1.4.1.2). Catalysed by glutamate dehydrogenase: RPN_00540.
2-Oxoglutarate => L-Glutamate. L-Aspartate + 2-Oxoglutarate <=> Oxaloacetate + L-Glutamate (R00355, EC 2.6.1.1). Catalysed by aspartate aminotransferase: RPN_06205.

The pathway described above: Arginine biosynthesis - Rickettsia rickettsii Brazil
KEGG pathway rrb00220
Class: Metabolism > Amino acid metabolism
